1118202.5 (emmamglass/ProbioticsAndWomensHealth): Fatty acid biosynthesis
Organism: Cruoricaptor ignavus
40 reactions and 27 genes.
The model file names no subsystems; reactions are grouped by the subsystem or pathway that their identifiers have in BiGG, VMH, KEGG or MetaCyc, so a group may be only a fragment of its pathway.
Identifiers like ran:Riean_0926 are KEGG genes, often of other species, which seem to stand in for this genome's matching genes.

1. ACCOACr (rxn38011_c), EC 6.4.1.2
   H2CO3 + ATP + Acetyl-CoA -> Malonyl-CoA + ADP + Phosphate + H+  (cytosol)
   Genes: ran:Riean_0926 or cjt:EG359_12505 or csha:EG350_02080 or ctak:4412677_01320

2. FabD (rxn30156_c), EC 2.3.1.39, 2.3.1.85, 2.3.1.86
   H+ + Malonyl-CoA + ACP <-> CoA + Malonyl-acyl-carrierprotein-  (cytosol)
   Genes: ctak:4412677_01852

3. 3-oxo-hexanoyl-[acyl-carrier protein] synthase (rxn38482_c), EC 2.3.1.179, 2.3.1.180, 2.3.1.41
   Butyryl-ACP + Malonyl-acyl-carrierprotein- <-> CO2 + 3-Oxohexanoyl-[acp] + ACP  (cytosol)
   Genes: bdo:EL88_24235 or csha:EG350_01540 or zga:ZOBELLIA_2062 or aok:A3BBH6_12050 or fco:FCOL_11805 or cih:ATE47_18535 or csha:EG350_02450

4. 3-Hydroxyhexanoyl-[Acyl-Carrier Protein] Reductase (rxn38484_c), EC 1.1.1.100, 2.3.1.85, 2.3.1.86
   D-3-Hydroxyhexanoyl-[acp] + NADP <-> 3-Oxohexanoyl-[acp] + NADPH  (cytosol)
   Genes: bdc:DOE51_18060 or htu:Htur_3779 or syg:sync_0860 or clac:EG342_03630 or ctak:4412677_01636 or rar:RIA_0263

5. 3-oxoacyl-[acyl-carrier-protein] synthase (rxn31276_c), EC 2.3.1.179, 2.3.1.180, 2.3.1.41
   Myristoyl-ACP + Malonyl-acyl-carrierprotein- <-> CO2 + 3-oxohexadecanoyl-acp + ACP  (cytosol)
   Genes: bdo:EL88_24235 or csha:EG350_01540 or zga:ZOBELLIA_2062 or aok:A3BBH6_12050 or fco:FCOL_11805 or cih:ATE47_18535 or csha:EG350_02450

6. (3R)-3-Hydroxypalmitoyl-[acyl-carrier-protein]:NADP+ oxidoreductase (rxn31257_c), EC 1.1.1.100, 2.3.1.85, 2.3.1.86
   R-3-hydroxypalmitoyl-acyl-carrierprotein- + NADP + 2 H+ <-> 3-oxohexadecanoyl-acp + NADPH  (cytosol)
   Genes: bdc:DOE51_18060 or htu:Htur_3779 or syg:sync_0860 or clac:EG342_03630 or ctak:4412677_01636 or rar:RIA_0263

7. 3-oxo-decanoyl-[acyl-carrier protein] synthase (rxn38486_c), EC 2.3.1.179, 2.3.1.180, 2.3.1.41
   Octanoyl-ACP + Malonyl-acyl-carrierprotein- <-> CO2 + 3-oxodecanoyl-acp + ACP  (cytosol)
   Genes: bdo:EL88_24235 or csha:EG350_01540 or zga:ZOBELLIA_2062 or aok:A3BBH6_12050 or fco:FCOL_11805 or cih:ATE47_18535 or csha:EG350_02450

8. (3R)-3-Hydroxydecanoyl-[acyl-carrier-protein]:NADP+ oxidoreductase (rxn31255_c), EC 1.1.1.100, 2.3.1.85, 2.3.1.86
   (R)-3-Hydroxydecanoyl-[acyl-carrier protein] + NADP <-> 3-oxodecanoyl-acp + NADPH + H+  (cytosol)
   Genes: bdc:DOE51_18060 or htu:Htur_3779 or syg:sync_0860 or clac:EG342_03630 or ctak:4412677_01636 or rar:RIA_0263

9. Beta-Ketoacyl-Acp Synthetase (rxn38490_c), EC 2.3.1.179, 2.3.1.180, 2.3.1.41
   Dodecanoyl-ACP + Malonyl-acyl-carrierprotein- <-> CO2 + 3-oxotetradecanoyl-acp + ACP  (cytosol)
   Genes: bdo:EL88_24235 or csha:EG350_01540 or zga:ZOBELLIA_2062 or aok:A3BBH6_12050 or fco:FCOL_11805 or cih:ATE47_18535 or csha:EG350_02450

10. 3-Oxo-Meristoyl-[Acyl-Carrier Protein] Reductase (rxn38492_c), EC 1.1.1.100, 2.3.1.85, 2.3.1.86
   NADP + HMA <-> 3-oxotetradecanoyl-acp + NADPH  (cytosol)
   Genes: bdc:DOE51_18060 or htu:Htur_3779 or syg:sync_0860 or clac:EG342_03630 or ctak:4412677_01636 or rar:RIA_0263

11. 3-oxo-octanoyl-[acyl-carrier protein] synthase (rxn38485_c), EC 2.3.1.179, 2.3.1.180, 2.3.1.41
   Hexanoyl-ACP + H+ + Malonyl-acyl-carrierprotein- <-> CO2 + 3-oxooctanoyl-acp + ACP  (cytosol)
   Genes: bdo:EL88_24235 or csha:EG350_01540 or zga:ZOBELLIA_2062 or aok:A3BBH6_12050 or fco:FCOL_11805 or cih:ATE47_18535 or csha:EG350_02450

12. (3R)-3-Hydroxyoctanoyl-[acyl-carrier-protein]:NADP+ oxidoreductase (rxn31256_c), EC 1.1.1.100, 2.3.1.85, 2.3.1.86
   (R)-3-Hydroxyoctanoyl-[acyl-carrier protein] + NADP <-> 3-oxooctanoyl-acp + NADPH + H+  (cytosol)
   Genes: bdc:DOE51_18060 or htu:Htur_3779 or syg:sync_0860 or clac:EG342_03630 or ctak:4412677_01636 or rar:RIA_0263

13. Acetoacetyl-[Acyl-Carrier Protein] Synthase (rxn37965_c), EC 2.3.1.179, 2.3.1.180, 2.3.1.41
   Acetyl-ACP + Malonyl-acyl-carrierprotein- <-> CO2 + Acetoacetyl-ACP + ACP  (cytosol)
   Genes: bdo:EL88_24235 or csha:EG350_01540 or zga:ZOBELLIA_2062 or aok:A3BBH6_12050 or fco:FCOL_11805 or cih:ATE47_18535 or csha:EG350_02450

14. (3R)-3-Hydroxybutanoyl-[acyl-carrier protein]:NADP+ oxidoreductase (rxn31254_c), EC 1.1.1.100, 2.3.1.85, 2.3.1.86
   (R)-3-Hydroxybutanoyl-[acyl-carrier protein] + NADP <-> Acetoacetyl-ACP + NADPH  (cytosol)
   Genes: bdc:DOE51_18060 or htu:Htur_3779 or syg:sync_0860 or clac:EG342_03630 or ctak:4412677_01636 or rar:RIA_0263

15. 3-oxo-dodecanoyl-[acyl-carrier protein] synthase (rxn38487_c), EC 2.3.1.179, 2.3.1.180, 2.3.1.41
   Decanoyl-ACP + Malonyl-acyl-carrierprotein- <-> CO2 + 3-oxododecanoyl-acp + ACP  (cytosol)
   Genes: bdo:EL88_24235 or csha:EG350_01540 or zga:ZOBELLIA_2062 or aok:A3BBH6_12050 or fco:FCOL_11805 or cih:ATE47_18535 or csha:EG350_02450

16. 3-Oxo-Dodecanoyl-[Acyl-Carrier Protein] Reductase (rxn38489_c), EC 1.1.1.100, 2.3.1.85, 2.3.1.86
   D-3-Hydroxydodecanoyl-[acp] + NADP <-> 3-oxododecanoyl-acp + NADPH  (cytosol)
   Genes: bdc:DOE51_18060 or htu:Htur_3779 or syg:sync_0860 or clac:EG342_03630 or ctak:4412677_01636 or rar:RIA_0263

17. 3-Oxoacyl-[Acyl-Carrier-Protein] Synthase Homolog (rxn30096_c), EC 2.3.1.-, 2.3.1.179, 2.3.1.41
   hexadecanoyl-acp + H+ + Malonyl-acyl-carrierprotein- <-> 3-Oxostearoyl-[acp] + CO2 + ACP  (cytosol)
   Genes: bdo:EL88_24235 or csha:EG350_01540 or zga:ZOBELLIA_2062 or aok:A3BBH6_12050 or fco:FCOL_11805 or cih:ATE47_18535 or csha:EG350_02450

18. acetyl-CoA:[acyl-carrier-protein] S-acetyltransferase (rxn05349_c), EC 2.3.1.179, 2.3.1.180, 2.3.1.38
   Acetyl-CoA + ACP <-> CoA + Acetyl-ACP  (cytosol)

19. Fatty-Acid Synthase (rxn31323_c), EC 2.3.1.85, 2.3.1.86, 4.2.1.58
   (R)-3-Hydroxyoctanoyl-[acyl-carrier protein] <-> (2E)-Octenoyl-[acp] + H2O  (cytosol)
   Genes: cgn:OK18_06150 or bcad:DBX24_07130 or csha:EG350_01680 or chz:CHSO_4659

20. Trans Oct-2-Enoyl-[Acp] Reductase (rxn25746_c), EC 1.3.1.9, 2.3.1.86
   NAD + Octanoyl-ACP <-> NADH + H+ + (2E)-Octenoyl-[acp]  (cytosol)
   Genes: cil:EG358_06810 or ccau:EG346_20745

21. Enoyl-[Acyl-Carrier-Protein] Reductase (Nadph) (N-C8:0) (rxn34718_c), EC 1.3.1.10, 1.3.1.39, 2.3.1.85
   NADPH + H+ + (2E)-Octenoyl-[acp] <-> NADP + Octanoyl-ACP  (cytosol)
   Genes: ccau:EG346_20745

22. Fatty-Acid Synthase (rxn31322_c), EC 2.3.1.85, 2.3.1.86, 4.2.1.58
   D-3-Hydroxyhexanoyl-[acp] <-> (2E)-Hexenoyl-[acp] + H2O  (cytosol)
   Genes: cgn:OK18_06150 or bcad:DBX24_07130 or csha:EG350_01680 or chz:CHSO_4659

23. Trans Hex-2-Enoyl-[Acp]-Reductase (rxn25745_c), EC 1.3.1.9, 2.3.1.86
   NAD + Hexanoyl-ACP <-> NADH + H+ + (2E)-Hexenoyl-[acp]  (cytosol)
   Genes: cil:EG358_06810 or ccau:EG346_20745

24. Enoyl-[Acyl-Carrier-Protein] Reductase (Nadph) (N-C6:0) (rxn34717_c), EC 1.3.1.10, 1.3.1.39, 2.3.1.85
   NADPH + H+ + (2E)-Hexenoyl-[acp] <-> NADP + Hexanoyl-ACP  (cytosol)
   Genes: ccau:EG346_20745

25. Fatty-Acid Synthase (rxn31324_c), EC 2.3.1.85, 2.3.1.86, 4.2.1.58
   (R)-3-Hydroxydecanoyl-[acyl-carrier protein] <-> (2E)-Decenoyl-[acp] + H2O + H+  (cytosol)
   Genes: cgn:OK18_06150 or bcad:DBX24_07130 or csha:EG350_01680 or chz:CHSO_4659

26. 2enoyl-acp reductase (c10:0) (rxn31272_c), EC 1.3.1.9, 2.3.1.86
   NAD + Decanoyl-ACP <-> NADH + 2 H+ + (2E)-Decenoyl-[acp]  (cytosol)
   Genes: cil:EG358_06810 or ccau:EG346_20745

27. Enoyl-[Acyl-Carrier-Protein] Reductase (Nadph) (N-C10:0) (rxn34709_c), EC 1.3.1.10, 2.3.1.85
   NADPH + 2 H+ + (2E)-Decenoyl-[acp] <-> NADP + Decanoyl-ACP  (cytosol)
   Genes: ccau:EG346_20745

28. Crotonoyl-[Acyl-Carrier-Protein] Hydratase (rxn31321_c), EC 4.2.1.58
   (R)-3-Hydroxybutanoyl-[acyl-carrier protein] <-> But-2-enoyl-[acyl-carrier protein] + H2O  (cytosol)
   Genes: cgn:OK18_06150 or bcad:DBX24_07130 or csha:EG350_01680 or chz:CHSO_4659

29. 2enoyl-acp reductase (c4:0) (rxn31253_c), EC 1.3.1.9, 2.3.1.86
   NAD + Butyryl-ACP <-> NADH + 2 H+ + But-2-enoyl-[acyl-carrier protein]  (cytosol)
   Genes: cil:EG358_06810 or ccau:EG346_20745

30. Enoyl-[Acyl-Carrier-Protein] Reductase (Nadph) (N-C4:0) (rxn34716_c), EC 1.3.1.10
   NADPH + 2 H+ + But-2-enoyl-[acyl-carrier protein] <-> NADP + Butyryl-ACP  (cytosol)
   Genes: ccau:EG346_20745

31. Fatty-Acid Synthase (rxn31325_c), EC 2.3.1.85, 2.3.1.86, 4.2.1.58
   D-3-Hydroxydodecanoyl-[acp] <-> (2E)-Dodecenoyl-[acp] + H2O  (cytosol)
   Genes: cgn:OK18_06150 or bcad:DBX24_07130 or csha:EG350_01680 or chz:CHSO_4659

32. Trans Dodec-2-Enoyl-[Acp] Reductase (rxn25749_c), EC 1.3.1.9, 2.3.1.86
   NAD + Dodecanoyl-ACP <-> NADH + 2 H+ + (2E)-Dodecenoyl-[acp]  (cytosol)
   Genes: cil:EG358_06810 or ccau:EG346_20745

33. Enoyl-[Acyl-Carrier-Protein] Reductase (Nadph) (N-C12:0) (rxn34710_c), EC 1.3.1.10, 1.3.1.39, 2.3.1.85
   NADPH + 2 H+ + (2E)-Dodecenoyl-[acp] <-> NADP + Dodecanoyl-ACP  (cytosol)
   Genes: ccau:EG346_20745

34. Fatty-Acid Synthase (rxn31326_c), EC 2.3.1.85, 2.3.1.86, 4.2.1.59
   HMA <-> (2E)-Tetradecenoyl-[acp] + H2O  (cytosol)
   Genes: cgn:OK18_06150 or bcad:DBX24_07130 or csha:EG350_01680 or chz:CHSO_4659

35. C-acyltransferase(decarboxylating, oxoacyl- and enoyl-reducing) (rxn31275_c), EC 1.3.1.9, 2.3.1.86
   NAD + Myristoyl-ACP <-> NADH + 2 H+ + (2E)-Tetradecenoyl-[acp]  (cytosol)
   Genes: cil:EG358_06810 or ccau:EG346_20745

36. C-acyltransferase(decarboxylating, oxoacyl- and enoyl-reducing and (rxn30116_c), EC 1.3.1.10, 2.3.1.85
   NADP + Myristoyl-ACP <-> NADPH + 2 H+ + (2E)-Tetradecenoyl-[acp]  (cytosol)
   Genes: ccau:EG346_20745

37. Fatty-Acid Synthase (rxn31327_c), EC 2.3.1.85, 2.3.1.86, 4.2.1.61
   2 H+ + R-3-hydroxypalmitoyl-acyl-carrierprotein- <-> (2E)-Hexadecenoyl-[acp] + H2O  (cytosol)
   Genes: cgn:OK18_06150 or bcad:DBX24_07130 or csha:EG350_01680 or chz:CHSO_4659

38. 2enoyl-acp reductase (c16:0) (rxn31277_c), EC 1.3.1.9, 2.3.1.86
   NAD + hexadecanoyl-acp <-> NADH + H+ + (2E)-Hexadecenoyl-[acp]  (cytosol)
   Genes: cil:EG358_06810 or ccau:EG346_20745

39. Hexadecanoyl-[Acyl-Carrier Protein:Malonyl-Coa (rxn31887_c), EC 1.3.1.10, 2.3.1.85
   NADPH + H+ + (2E)-Hexadecenoyl-[acp] <-> NADP + hexadecanoyl-acp  (cytosol)
   Genes: ccau:EG346_20745

40. Acyl-Coenzyme A Ligase (rxn37337_c), EC 6.2.1.3
   Palmitate + ATP + CoA -> Palmitoyl-CoA + PPi + AMP + H+  (cytosol)
   Genes: ctak:4412677_00216 or fva:FV113G1_24640 or ctak:4412677_00865